Path2Models BMID000000142369: Lipopolysaccharide biosynthesis
Organism: Mycobacterium bovis BCG str. Korea 1168P
6 reactions and 4 genes.
The model assigns no subsystems; reactions are grouped by the KEGG pathway of their KEGG reaction, so a group may be only a fragment of its pathway. Arrows are two-way because the pipeline did not curate directions.

reaction | equation | compartment | EC | gene rule | PMID
D-glycero-beta-D-manno-heptose-7-phosphate aldose-ketose-isomerase | sedoheptulose 7-phosphate(2-) <=> D-glycero-beta-D-manno-heptose 7-phosphate | intracellular | 5.3.1.28 | K60_001260 | -
D-glycero-beta-D-manno-heptose 1,7-bisphosphate 7-phosphohydrolase | D-glycero-beta-D-manno-heptose 1,7-bisphosphate + H2O <=> D-glycero-beta-D-manno-heptose 1-phosphate + phosphate | intracellular | 3.1.3.82 | K60_001270 | -
R05146 | (KDO)2-(lauroyl)-lipid IVA + holo-[acyl-carrier protein] <=> a dodecanoyl-[acp] + (KDO)2-lipid IVA | intracellular | 2.3.1.- | K60_027160 | -
ATP:D-glycero-alpha-D-manno-heptose 7-phosphate 1-phosphotransferase | H(+) + D-glycero-alpha-D-manno-heptose 1,7-bisphosphate + ADP <=> ATP + D-glycero-alpha-D-manno-heptose 7-phosphate | intracellular | 2.7.1.168 | K60_001280 | -
D-glycero-alpha-D-manno-heptose 7-phosphate aldose-ketose-isomerase | sedoheptulose 7-phosphate(2-) <=> D-glycero-alpha-D-manno-heptose 7-phosphate | intracellular | 5.3.1.28 | K60_001260 | -
D-glycero-alpha-D-manno-heptose 1,7-bisphosphate 7-phosphohydrolase | H2O + D-glycero-alpha-D-manno-heptose 1,7-bisphosphate <=> D-glycero-alpha-D-manno-heptose 1-phosphate + phosphate | intracellular | 3.1.3.83 | K60_001270 | -

Genes: K60_001260, K60_001270, K60_027160, K60_001280